SRR9219833.asm1 (Gibbons-Lab/2021_microbiome_course_data): Central Metabolism
Organism: an organism or community that the file does not name
3 reactions and 3 genes.
The model file names no subsystems; reactions are grouped by the subsystem or pathway that their identifiers have in BiGG, VMH, KEGG or MetaCyc, so a group may be only a fragment of its pathway.

- 3-Hydroxypropanal + H+ + NADH <-> 1,3-Propanediol + NAD+ in the cytosol. 1,3-propanediol dehydrogenase (EC 1.1.1.202), encoded by k141_39_445.
- 2 H+ [periplasm] + Menaquinone 8 [cytosol] + Succinate [cytosol] -> Fumarate [cytosol] + 2 H+ [cytosol] + Menaquinol 8 [cytosol]. Fumarate reductase / succinate dehydrogenase (irreversible) (periplasmic, membrane potential dissipating), encoded by k141_16_151.
- ATP + Phosphate + Pyruvate -> AMP + H+ + Phosphoenolpyruvate + Diphosphate in the cytosol. Pyruvate,phosphate dikinase. (EC 2.7.9.1), encoded by k141_39_200.